AGORA2 Bacillus cereus biovar anthracis str CI: Nucleotide sugar metabolism
Organism: Bacillus cereus biovar anthracis str CI
7 reactions and 13 genes.

1. S-adenosyl-L-methionine:dTDP-3-amino-3,4,6-trideoxy-alpha-D-glucopyranose 3-N,N-dimethyltransferase
   2 S-Adenosyl-L-methionine + dTDP-3-amino-3,4,6-trideoxy-alpha-D-glucose <=> 2 S-Adenosyl-L-homocysteine + dTDP-alpha-D-desosamine + 2 H+  (cytosol)
   Genes: BACI_RS06285 or WP_000444380.1

2. S-adenosyl-L-methionine:dTDP-4-oxo-2,6-dideoxy-L-mannose methyltransferase
   S-Adenosyl-L-methionine + dTDP-4-oxo-2,6-dideoxy-L-mannose <=> S-Adenosyl-L-homocysteine + dTDP-3-methyl-4-oxo-2,6-dideoxy-L-glucose + H+  (cytosol)
   Genes: BACI_RS06285 or WP_000444380.1

3. CDP-3,6-dideoxy-D-glucose 2-epimerase
   CDP-3,6-dideoxy-D-glucose <=> CDP-3,6-dideoxy-D-mannose  (cytosol)
   Genes: BACI_RS25775 or WP_000140128.1 or WP_000140129.1 or BACI_RS26145

4. ADP:glucose-1-phosphate adenylyltransferase
   ADP + D-Glucose 1-phosphate + H+ <=> ADP alpha-D-glucoside(2-) + phosphate  (cytosol)
   Genes: WP_000108773.1

5. Glucose-1-Phosphate Thymidylyltransferase, EC 2.7.7.24
   dTTP + D-Glucose 1-phosphate + H+ => dTDP-glucose(2-) + Diphosphate  (cytosol)
   Genes: BACI_RS06315

6. DTDPglucose 4, 6-Dehydratase, EC 4.2.1.46
   dTDP-glucose(2-) => dTDP-4-dehydro-6-deoxy-alpha-D-glucose(2-) + H2O  (cytosol)
   Genes: BACI_RS02530 or BACI_RS06325 or WP_001024139.1

7. ATP:D-ribose-5-phosphate 1-phosphotransferase
   ATP + alpha-D-Ribose 5-phosphate <=> ADP + H+ + D-Ribose 1,5-bisphosphate  (cytosol)
   Genes: BACI_RS26465 or WP_000280867.1

Genes: BACI_RS06285, WP_000444380.1, BACI_RS25775, WP_000140128.1, WP_000140129.1, BACI_RS26145, WP_000108773.1, BACI_RS06315, BACI_RS26465, WP_000280867.1, BACI_RS02530, BACI_RS06325, WP_001024139.1